A KEGG organism pathway
Organism: Pseudomonas putida S16 (Prokaryotes > Bacteria > other Gammaproteobacteria > Pseudomonas)
Genes are placed on KEGG's reference pathway by orthology. The organism may not use every step.

## Reaction sequence 1
1) (R,S)-Nicotine => N-Methylmyosmine. Nicotine + 2 Ferricytochrome c <=> N-Methylmyosmine + 2 Ferrocytochrome c + 2 H+ (R11175, EC 1.4.2.2). Catalysed by nicotine dehydrogenase: PPS_4081.
2) N-Methylmyosmine => Pseudooxynicotine. N-Methylmyosmine + H2O <=> Pseudooxynicotine (R11176). Non-enzymatic.
3) Pseudooxynicotine => 4-Oxo-1-(3-pyridyl)-1-butanone. Pseudooxynicotine + H2O + 2 Ferricytochrome c <=> 4-Oxo-1-(3-pyridyl)-1-butanone + Methylamine + 2 Ferrocytochrome c + 2 H+ (R10103, EC 1.4.2.3). Catalysed by pseudooxynicotine dehydrogenase: PPS_4080.
4) 4-Oxo-1-(3-pyridyl)-1-butanone => 3-Succinoylpyridine. 4-Oxo-1-(3-pyridyl)-1-butanone + NADP+ + H2O <=> 3-Succinoylpyridine + NADPH + H+ (R10105, EC 1.2.1.83). Catalysed by 3-succinoylsemialdehyde-pyridine dehydrogenase: PPS_4079.
- Alternative to steps 3-4: Pseudooxynicotine => 3-Succinoylpyridine. Pseudooxynicotine + H2O <=> 3-Succinoylpyridine + Methylamine (R11178). Catalysed by nicotine oxidoreductase: PPS_0381.
5) 3-Succinoylpyridine => 6-Hydroxy-3-succinoylpyridine. 3-Succinoylpyridine + H2O + Acceptor <=> 6-Hydroxy-3-succinoylpyridine + Reduced acceptor (R11179, EC 1.5.99.-). Catalysed by 3-succinoylpyridine monooxygenase subunit A: PPS_4078; 3-succinoylpyridine monooxygenase subunit C: PPS_4077.
6) 6-Hydroxy-3-succinoylpyridine => 2,5-Dihydroxypyridine + Succinate semialdehyde. 6-Hydroxy-3-succinoylpyridine + 2 NADH + 2 H+ + Oxygen <=> 2,5-Dihydroxypyridine + Succinate semialdehyde + 2 NAD+ + H2O (R09472, EC 1.14.13.163). Catalysed by 6-hydroxy-3-succinoylpyridine 3-monooxygenase: PPS_0380; 6-hydroxy-3-succinoylpyridine 3-monooxygenase: PPS_4061.

## Reaction sequence 2
1) L-Aspartate => Iminoaspartate. L-Aspartate + Oxygen <=> Iminoaspartate + Hydrogen peroxide (R00481, EC 1.4.3.16). Catalysed by L-aspartate oxidase: PPS_4224.
2) Iminoaspartate => Quinolinate. Quinolinate + 2 H2O + Orthophosphate <=> Iminoaspartate + Glycerone phosphate (R04292, EC 2.5.1.72). Catalysed by quinolinate synthase: PPS_3986.
3) Quinolinate => Nicotinate D-ribonucleotide. Nicotinate D-ribonucleotide + Diphosphate + CO2 <=> Quinolinate + 5-Phospho-alpha-D-ribose 1-diphosphate (R03348, EC 2.4.2.19). Catalysed by nicotinate-nucleotide pyrophosphorylase (carboxylating): PPS_0840.
4) Nicotinate D-ribonucleotide <=> Deamino-NAD+. ATP + Nicotinate D-ribonucleotide <=> Diphosphate + Deamino-NAD+ (R03005, EC 2.7.7.18). Catalysed by nicotinate-nucleotide adenylyltransferase: PPS_4652.
5) Deamino-NAD+ => NAD+. ATP + Deamino-NAD+ + Ammonia <=> AMP + Diphosphate + NAD+ (R00189, EC 6.3.1.5). Catalysed by NAD+ synthase: PPS_4713.

## Reaction sequence 3 (genes listed for only part of it)
1) Nicotinate => 6-Hydroxynicotinate. Reaction R09473. No gene is listed for this step.
2) 6-Hydroxynicotinate => 2,5-Dihydroxypyridine. Reaction R08764. No gene is listed for this step.
3) 2,5-Dihydroxypyridine => N-Formylmaleamic acid. 2,5-Dihydroxypyridine + Oxygen <=> N-Formylmaleamic acid (R09125, EC 1.13.11.9). Catalysed by 2,5-dihydroxypyridine 5,6-dioxygenase: PPS_4058.
4) N-Formylmaleamic acid => Maleamate. N-Formylmaleamic acid + H2O <=> Maleamate + Formate (R09126, EC 3.5.1.106). Catalysed by N-formylmaleamate deformylase: PPS_4059.
5) Maleamate => Maleic acid. Maleic acid + Ammonia <=> Maleamate + H2O (R03540, EC 3.5.1.107). Catalysed by maleamate amidohydrolase: PPS_4057.
6) Maleic acid <=> Fumarate (R01087, EC 5.2.1.1). Catalysed by maleate isomerase: PPS_4060.

## Further reactions
- Succinate semialdehyde => Succinate. Succinate semialdehyde + NAD+ + H2O <=> Succinate + NADH + H+ (R00713, EC 1.2.1.16, 1.2.1.24). Catalysed by succinate-semialdehyde dehydrogenase / glutarate-semialdehyde dehydrogenase: PPS_0204, PPS_2310; succinate-semialdehyde dehydrogenase: PPS_2775.
- Succinate semialdehyde => Succinate. Succinate semialdehyde + NADP+ + H2O <=> Succinate + NADPH + H+ (R00714, EC 1.2.1.16, 1.2.1.79). Catalysed by succinate-semialdehyde dehydrogenase / glutarate-semialdehyde dehydrogenase: PPS_0204, PPS_2310; succinate-semialdehyde dehydrogenase: PPS_2775.
- Nicotinate D-ribonucleotide <=> Nicotinate. Nicotinate D-ribonucleotide + Diphosphate + ADP + Orthophosphate <=> Nicotinate + 5-Phospho-alpha-D-ribose 1-diphosphate + ATP + H2O + H+ (R01724, EC 6.3.4.21). Catalysed by nicotinate phosphoribosyltransferase: PPS_3159, PPS_4712.
- Nicotinate D-ribonucleotide => Nicotinate D-ribonucleoside. Nicotinate D-ribonucleotide + H2O <=> Nicotinate D-ribonucleoside + Orthophosphate (R03346, EC 3.1.3.5). Catalysed by 5'-nucleotidase: PPS_2061; 5'/3'-nucleotidase: PPS_1214.
- Deamino-NAD+ => Nicotinate D-ribonucleotide. Deamino-NAD+ + H2O <=> AMP + Nicotinate D-ribonucleotide (R03004, EC 3.6.1.22, 3.6.1.9). Catalysed by NAD+ diphosphatase: PPS_3433; nucleoside triphosphate diphosphatase: PPS_1309.
- NAD+ => Nicotinamide. NAD+ + H2O <=> Nicotinamide + ADP-ribose (R00102, EC 3.2.2.5). Catalysed by NAD(P)(+) glycohydrolase toxin Tse6: PPS_2829.
- Nicotinamide => Nicotinate. Nicotinamide + H2O <=> Nicotinate + Ammonia (R01268, EC 3.5.1.19). Catalysed by nicotinamidase/pyrazinamidase: PPS_3158.
- NAD+ => Nicotinamide D-ribonucleotide. NAD+ + H2O <=> AMP + Nicotinamide D-ribonucleotide (R00103, EC 3.6.1.22, 3.6.1.9). Catalysed by NAD+ diphosphatase: PPS_3433; nucleoside triphosphate diphosphatase: PPS_1309.
- Nicotinamide D-ribonucleotide <=> NAD+. ATP + Nicotinamide D-ribonucleotide <=> Diphosphate + NAD+ (R00137, EC 2.7.7.18). Catalysed by nicotinate-nucleotide adenylyltransferase: PPS_4652.
- NAD+ => NADP+. ATP + NAD+ <=> ADP + NADP+ (R00104, EC 2.7.1.23). Catalysed by NAD+ kinase: PPS_1599.
- NAD+ <=> NADP+. NADPH + NAD+ <=> NADP+ + NADH (R00112, EC 1.6.1.1). Catalysed by NAD(P) transhydrogenase: PPS_1718.
- NAD+ <=> NADP+. NADPH + NAD+ + H+ <=> NADP+ + NADH + H+ (R13176, EC 7.1.1.1). Catalysed by proton-translocating NAD(P)+ transhydrogenase subunit alpha: PPS_0122, PPS_0123; proton-translocating NAD(P)+ transhydrogenase subunit beta: PPS_0121.
- Nicotinamide D-ribonucleotide => Nicotinate D-ribonucleotide. Nicotinamide D-ribonucleotide + H2O <=> Nicotinate D-ribonucleotide + Ammonia (R02322, EC 3.5.1.42). Catalysed by nicotinamide-nucleotide amidase: PPS_1280, PPS_2260.
- Nicotinamide D-ribonucleotide => Nicotinamide-beta-riboside. Nicotinamide D-ribonucleotide + H2O <=> Nicotinamide-beta-riboside + Orthophosphate (R02323, EC 3.1.3.5). Catalysed by 5'-nucleotidase: PPS_2061; 5'/3'-nucleotidase: PPS_1214.

The pathway described above: Nicotinate and nicotinamide metabolism - Pseudomonas putida S16
KEGG pathway ppt00760
Class: Metabolism > Metabolism of cofactors and vitamins

## Modules complete in this genome
- NAD biosynthesis, aspartate => quinolinate => NAD (M00115)
- Nicotine degradation, pyrrolidine pathway, nicotine => succinate semialdehyde (M00811)
